One subsystem of Ax_model_Jan_17_2025 (sDiegoMart/coralme), a genome-scale metabolic model of Achromobacter: 18 reactions and 16 genes.

reaction | equation | compartment | EC | gene rule | PMID
Homoserine O-succinyltransferase | L-Homoserine + Succinyl-CoA -> O-Succinyl-L-homoserine + CoA | cytosol | 2.3.1.46 | - | -
O-succinylhomoserine lyase (L-cysteine) | L-Cysteine + O-Succinyl-L-homoserine -> H+ + L-Cystathionine + Succinate | cytosol | 2.5.1.48 | 222.273.peg.4111 | -
Cystathionine b-lyase | L-Cystathionine + H2O -> Ammonium + Pyruvate + L-Homocysteine | cytosol | 4.4.1.8 | 222.273.peg.135 or 222.273.peg.2841 or 222.273.peg.2933 or 222.273.peg.6052 | -
Homocysteine S-methyltransferase | S-Adenosyl-L-methionine + L-Homocysteine -> H+ + L-Methionine + S-Adenosyl-L-homocysteine | cytosol | 2.1.1, 2.1.1.10 | 222.273.peg.2469 | -
S-adenosylhomocysteine nucleosidase | S-Adenosyl-L-homocysteine + H2O -> S-Ribosyl-L-homocysteine + Adenine | cytosol | 3.2.2.9 | - | -
S-ribosylhomocysteine cleavage enzyme | S-Ribosyl-L-homocysteine -> 4,5-dihydroxy-2,3-pentanedione + L-Homocysteine | cytosol | 4.4.1.21 | - | -
Autoinducer-2 kinase | 4,5-dihydroxy-2,3-pentanedione + ATP -> H+ + ADP + (4S)-4-hydroxy-5-phosphonooxypentane-2,3-dione | cytosol | - | 222.273.peg.577 | -
Phospho-AI-2 isomerase | (4S)-4-hydroxy-5-phosphonooxypentane-2,3-dione -> 3-hydroxy-5-phosphonooxypentane-2,4-dione | cytosol | - | - | -
3-hydroxy-2,4-pentadione 5-phosphate thiolase | 3-hydroxy-5-phosphonooxypentane-2,4-dione + CoA -> Dihydroxyacetone phosphate + Acetyl-CoA | cytosol | - | - | -
L-amino acid N-acyltransferase | Acetyl-CoA + L-Methionine <-> H+ + N-Acetylmethionine + CoA | cytosol | - | 222.273.peg.1164 | -
4,5-dihydroxy-2,3-pentanedione cyclization (spontaneous) | 4,5-dihydroxy-2,3-pentanedione -> (2R,4S)-2-methyl-2,4-dihydroxydihydrofuran-3-one | cytosol | - | none (spontaneous) | -
(2R,4S)-2-methyl-2,3,3,4-tetrahydroxytetrahydrofuran synthesis (spontaneous) | (2R,4S)-2-methyl-2,4-dihydroxydihydrofuran-3-one + H2O -> (2R,4S)-2-methyl-2,3,3,4-tetrahydroxytetrahydrofuran | cytosol | - | none (spontaneous) | -
Methionine synthase | 5-Methyltetrahydrofolate + L-Homocysteine -> H+ + L-Methionine + 5,6,7,8-Tetrahydrofolate | cytosol | 2.1.1.13 | 222.273.peg.543 | -
Methionine adenosyltransferase | L-Methionine + ATP + H2O -> Phosphate + S-Adenosyl-L-methionine + Diphosphate | cytosol | 2.5.1.6 | 222.273.peg.5859 | -
Methionine oxidation (spontaneous) | L-Methionine + Hydrogen peroxide -> H2O + L-Methionine Sulfoxide | cytosol | - | 222.273.peg.3318 | -
L-methionine-S-oxide reductase | Reduced thioredoxin + L-Methionine Sulfoxide -> L-Methionine + Oxidized thioredoxin + H2O | cytosol | 1.8.4.13, 1.8.4.14 | (222.273.peg.869) or (222.273.peg.2061) or (222.273.peg.2387) or (222.273.peg.869 and 222.273.peg.2061) | -
Methionine oxidation 2 (spontaneous) | L-Methionine + Hydrogen peroxide -> H2O + L-methionine-R-sulfoxide | cytosol | - | 222.273.peg.3275 or 222.273.peg.536 | -
L-methionine-R-sulfoxide reductase | Reduced thioredoxin + L-methionine-R-sulfoxide -> L-Methionine + Oxidized thioredoxin + H2O | cytosol | 1.8.4.14 | (222.273.peg.869) or (222.273.peg.2061) or (222.273.peg.2387) or (222.273.peg.869 and 222.273.peg.2061) | -

Subsystem: Methionine Metabolism